One subsystem of . (ModelSEED/MicrobiomeNotebooks), a genome-scale metabolic model of Clostridium sp. ATCC 29733: 17 reactions and 20 genes.
The model file names no subsystems; reactions are grouped by the subsystem or pathway that their identifiers have in BiGG, VMH, KEGG or MetaCyc, so a group may be only a fragment of its pathway.

- ATP + L-Aspartate <=> ADP + 4-Phospho-L-aspartate in the cytosol. ATP:L-aspartate 4-phosphotransferase (EC 2.7.2.4), encoded by LBOGMJ_05655.
- NADPH + H+ + 4-Phospho-L-aspartate => NADP + Phosphate + L-Aspartate4-semialdehyde in the cytosol. L-Aspartate-4-semialdehyde:NADP+ oxidoreductase (phosphorylating) (EC 1.2.1.11), encoded by LBOGMJ_03810.
- NAD + L-Homoserine <=> NADH + H+ + L-Aspartate4-semialdehyde in the cytosol. L-Homoserine:NAD+ oxidoreductase (EC 1.1.1.3), encoded by LBOGMJ_05665.
- NADP + L-Homoserine <=> NADPH + H+ + L-Aspartate4-semialdehyde in the cytosol. L-Homoserine:NADP+ oxidoreductase (EC 1.1.1.3), encoded by LBOGMJ_05665.
- ATP + Glycerate => ADP + H+ + 3-Phosphoglycerate in the cytosol. ATP:(R)-glycerate 3-phosphotransferase (EC 2.7.1.31), encoded by LBOGMJ_03950.
- NAD + 3-Phosphoglycerate <=> NADH + H+ + 3-Phosphonooxypyruvate in the cytosol. 3-Phospho-D-glycerate:NAD+ 2-oxidoreductase (EC 1.1.1.95), encoded by LBOGMJ_04885 or LBOGMJ_07800 or LBOGMJ_09280 or LBOGMJ_10345 or LBOGMJ_10360 or LBOGMJ_11135.
- 2-Oxoglutarate + phosphoserine <=> L-Glutamate + 3-Phosphonooxypyruvate in the cytosol. 3-Phosphoserine:2-oxoglutarate aminotransferase (EC 2.6.1.52), encoded by LBOGMJ_10365.
- NADP + Glycerate <=> NADPH + H+ + Hydroxypyruvate in the cytosol. D-Glycerate:NADP+ 2-oxidoreductase (EC 1.1.1.79, 1.1.1.81), encoded by LBOGMJ_08310.
- NAD + Glycerate <=> NADH + H+ + Hydroxypyruvate in the cytosol. D-Glycerate:NAD+ 2-oxidoreductase (EC 1.1.1.26, 1.1.1.29, 1.1.1.81), encoded by LBOGMJ_08310.
- ATP + L-Homoserine => ADP + H+ + O-Phospho-L-homoserine in the cytosol. ATP:L-homoserine O-phosphotransferase (EC 2.7.1.39), encoded by LBOGMJ_05660.
- H2O + O-Phospho-L-homoserine => Phosphate + L-Threonine in the cytosol. O-phospho-L-homoserine phosphate-lyase (adding water;L-threonine-forming) (EC 4.2.3.1, 4.2.99.2), encoded by LBOGMJ_03610.
- L-Threonine <=> Glycine + Acetaldehyde in the cytosol. L-threonine acetaldehyde-lyase (glycine-forming) (EC 4.1.2.5), encoded by LBOGMJ_14535.
- H2O + Glycine + 5-10-Methylenetetrahydrofolate <=> L-Serine + Tetrahydrofolate in the cytosol. 5,10-Methylenetetrahydrofolate:glycine hydroxymethyltransferase (EC 2.1.2.1), encoded by LBOGMJ_01425.
- L-Serine => NH3 + Pyruvate in the cytosol. L-serine ammonia-lyase (EC 4.2.1.13, 4.3.1.17, 4.3.1.19), encoded by LBOGMJ_02155 and LBOGMJ_02150.
- L-Serine + Indoleglycerol phosphate => H2O + L-Tryptophan + Glyceraldehyde3-phosphate in the cytosol. L-serine hydro-lyase [adding 1-C-(indol-3-yl)glycerol 3-phosphate; L-tryptophan and glyceraldehyde-3-phosphate-forming] (EC 4.2.1.20), no gene assigned.
- L-Allothreonine <=> Glycine + Acetaldehyde in the cytosol. L-Allothreonine acetaldehyde-lyase (EC 4.1.2.48, 4.1.2.49, 4.1.2.5), encoded by LBOGMJ_14535.
- NAD + Choline <=> NADH + H+ + Betaine aldehyde in the cytosol. choline dehydrogenase (EC 1.1.1.1), encoded by LBOGMJ_03725 or LBOGMJ_10545.

Genes: LBOGMJ_02155, LBOGMJ_02150, LBOGMJ_05655, LBOGMJ_03950, LBOGMJ_01425, LBOGMJ_05665, LBOGMJ_03810, LBOGMJ_08310, LBOGMJ_05660, LBOGMJ_03610, LBOGMJ_04885, LBOGMJ_07800, LBOGMJ_09280, LBOGMJ_10345, LBOGMJ_10360, LBOGMJ_11135, LBOGMJ_14535, LBOGMJ_03725, LBOGMJ_10545, LBOGMJ_10365

Subsystem: Glycine, serine and threonine metabolism